One subsystem of Path2Models BMID000000140695, a genome-scale metabolic model of Erysipelothrix rhusiopathiae (strain Fujisawa): 6 reactions and 6 genes.
The model assigns no subsystems; reactions are grouped by the KEGG pathway of their KEGG reaction, so a group may be only a fragment of its pathway. Arrows are two-way because the pipeline did not curate directions.

- 2 H(+) + 3 H2O + 3 NADP(+) + hydrogen selenide <=> 5 H(+) + selenous acid + 3 NADPH in the intracellular. Hydrogen selenide:NADP+ oxidoreductase (EC 1.8.1.2, 1.8.1.9), encoded by ERH_RS06725 or ERH_RS07920.
- diphosphate(3-) + AMP + Sem-tRNA(Met) <=> L-selenomethionine + ATP + tRNA(Met) in the intracellular. Selenomethionine:tRNAMet ligase (AMP-forming) (EC 6.1.1.10), encoded by metG.
- H(+) + L-alanine zwitterion + an oxidized electron acceptor + hydrogen selenide <=> AH2 + L-selenocysteine zwitterion in the intracellular. L-selenocysteine selenide-lyase (L-alanine-forming) (EC 4.4.1.16), encoded by ERH_RS02575.
- H2O + Se-methyl-L-selenocysteine zwitterion <=> NH4(+) + pyruvate + methylselenol in the intracellular. Se-methyl-L-selenocysteine methaneselenol-lyase (deaminating; pyruvate-forming) (EC 4.4.1.16), encoded by ERH_RS02575.
- 2 H2O + 2 NADP(+) + methylselenol <=> 2 H(+) + Methylselenic acid + 2 NADPH in the intracellular. methaneselenol:NADP+ oxidoreductase (EC 1.8.1.9), encoded by ERH_RS06725 or ERH_RS07920.
- 2 H(+) + NH4(+) + pyruvate + selenohomocysteine <=> 2 H(+) + L-selenocystathionine + H2O in the intracellular. Selenocystathionine L-homocysteine-lyase (deaminating) (EC 4.4.1.8), encoded by ERH_RS06360 or ERH_RS06800.

Subsystem: Selenocompound metabolism